AGORA2 Clostridium sp MSTE9: Tyrosine metabolism
Organism: Clostridium sp MSTE9
5 reactions and 6 genes.

1. 3-Hydroxyphenylacetate,NADH:oxygen oxidoreductase (3-hydroxylating), EC 1.14.13.3
   3-Hydroxyphenylacetate + H+ + NADH + O2 => (3,4-dihydroxyphenyl)acetate + H2O + NAD+  (cytosol)
   Genes: HMPREF1141_RS15880

2. 4-hydroxyphenylacetate,nadh[c]:oxygen oxidoreductase (3-hydroxylating), EC 1.14.13.3
   4-hydroxyphenylacetate + H+ + NADH + O2 => (3,4-dihydroxyphenyl)acetate + H2O + NAD+  (cytosol)
   Genes: HMPREF1141_RS15880

3. prephenate dehydrogenase, EC 1.3.1.12
   NAD+ + Prephenate => 3-(4-hydroxyphenyl)pyruvate + CO2 + NADH  (cytosol)
   Genes: HMPREF1141_RS14360

4. Tyrosine Transaminase, EC 2.6.1.1, 2.6.1.5, 2.6.1.57, 2.6.1.9
   2-Oxoglutarate + L-tyrosine <=> 3-(4-hydroxyphenyl)pyruvate + L-glutamate  (cytosol)
   Genes: (HMPREF1141_RS05680 or HMPREF1141_RS07825 or HMPREF1141_RS08955) or (unknown gene and HMPREF1141_RS01945)

5. PrephenateNADP+ oxidoreductase(decarboxylating), EC 1.3.1.13
   NADP+ + Prephenate => 3-(4-hydroxyphenyl)pyruvate + CO2 + NADPH  (cytosol)
   Genes: HMPREF1141_RS14360